Organism: Mus musculus
Category: Metabolite Pathway / Metabolic
Propagated by homology from SMP0037355

Summary
A triglyceride (TG, triacylglycerol, TAG, or triacylglyceride) is an ester derived from glycerol and three fatty acids. Triglycerides are the main constituents of body fat in humans and other animals, as well as vegetable fat. They are also present in the blood to enable the bidirectional transference of adipose fat and blood glucose from the liver, and are a major component of human skin oils (Wikipedia). De novo biosynthesis of triglycerides is also known as the phosphatidic acid pathway, and it is mainly associated with the liver and adipose tissue. All membrane-localized enzymes are coloured dark green in the image. First, dihydroxyacetone phosphate (or glycerone phosphate) from glycolysis is used by the cytosolic enzyme glycerol-3-phosphate dehydrogenase [NAD(+)] to synthesize sn-glycerol 3-phosphate. Second, the mitochondrial outer membrane enzyme glycerol-3-phosphate acyltransferase esterifies an acyl-group to the sn-1 position of sn-glycerol 3-phosphate to form 1-acyl-sn-glycerol 3-phosphate (lysophosphatidic acid or LPA). The next three steps are localized to the endoplasmic reticulum membrane. The enzyme 1-acyl-sn-glycerol-3-phosphate acyltransferase converts LPA into phosphatidic acid (1,2-diacyl-sn-glycerol 3-phosphate) by esterifying an acyl-group to the sn-2 position of the glycerol backbone. Next, magnesium-dependent phosphatidate phosphatase catalyzes the conversion of phosphatidic acid into diacylglycerol. Last, the enzyme diacylglycerol O-acyltransferase synthesizes triacylglycerol from diacylglycerol and a fatty acyl-CoA.

Proteins
Diacylglycerol O-acyltransferase 1 (Dgat1, Q9Z2A7); Glycerol-3-phosphate acyltransferase 1, mitochondrial (Gpam, Q61586); Phosphatidate phosphatase LPIN1 (Lpin1, Q91ZP3); 1-acyl-sn-glycerol-3-phosphate acyltransferase beta (Agpat2, Q8K3K7); Glycerol-3-phosphate dehydrogenase [NAD(+)], cytoplasmic (Gpd1, P13707)

Metabolites
Anteisotridecanoyl-CoA; Coenzyme A; DG(8:0/8:0/0:0); Dihydroxyacetone phosphate; Glycerol 3-phosphate; Hydrogen Ion; LPA(8:0/0:0); NAD; NADH; Octanoyl-CoA; PA(8:0/8:0); Phosphate; TG(8:0/8:0/a-13:0); Water

Reactions
1. NADH + Dihydroxyacetone phosphate + Hydrogen Ion => NAD + Glycerol 3-phosphate; catalysed by Glycerol-3-phosphate dehydrogenase [NAD(+)], cytoplasmic (Gpd1)
2. Octanoyl-CoA + Glycerol 3-phosphate => Coenzyme A + LPA(8:0/0:0); catalysed by Glycerol-3-phosphate acyltransferase 1, mitochondrial (Gpam)
3. Transport: LPA(8:0/0:0) [Mitochondrial Outer Membrane] => LPA(8:0/0:0) [Endoplasmic Reticulum Membrane]
4. LPA(8:0/0:0) + Octanoyl-CoA => Coenzyme A + PA(8:0/8:0); catalysed by 1-acyl-sn-glycerol-3-phosphate acyltransferase beta (Agpat2)
5. PA(8:0/8:0) + Water => DG(8:0/8:0/0:0) + Phosphate; catalysed by Phosphatidate phosphatase LPIN1 (Lpin1)
6. Anteisotridecanoyl-CoA + DG(8:0/8:0/0:0) => Coenzyme A + TG(8:0/8:0/a-13:0); catalysed by Diacylglycerol O-acyltransferase 1 (Dgat1)

Linked pathways
Glycolysis via Dihydroxyacetone phosphate

References
PMID 8944226, PMID 3027100, PMID 3755721, PMID 3015943, PMID 11792863, PMID 11138012, PMID 16141072

Pathway: De Novo Triacylglycerol Biosynthesis TG(8:0/8:0/a-13:0) (SMP0102885, PW103925)